One subsystem of AGORA2 Escherichia coli P0301867 2, a genome-scale metabolic model of Escherichia coli P0301867 2, version 2.01: 127 reactions and 12 genes.

reaction | equation | compartment | EC | gene rule | PMID
2-methylpropionyl-ACPmalonyl-[acyl-carrier-protein] C-acyltransferase (decarboxylating) | 2-methylpropionyl-ACP,isobutyryl-ACP + H+ + Malonyl-[acyl-carrier protein] → 4-methyl-3-oxo-pentanoyl-ACP + acyl carrier protein + CO2 | cytosol | 2.3.1.41 | ECP03018672_RS06645 and ECP03018672_RS06665 | -
4-methyl-3-oxo-pentanoyl-ACPNADP+ oxidoreductase | 4-methyl-3-oxo-pentanoyl-ACP + H+ + NADPH ⇌ 4-methyl-3-hydroxy-pentanoyl-ACP + NADP+ | cytosol | 1.1.1.100 | ECP03018672_RS06655 or ECP03018672_RS00265 or ECP03018672_RS23840 | -
3-methylbutanoyl-ACPmalonyl-[acyl-carrier-protein] C-acyltransferase (decarboxylating) | 3-methylbutanoyl-ACP,isovaleryl-ACP + H+ + Malonyl-[acyl-carrier protein] → 5-methyl-3-oxo-hexanoyl-ACP + acyl carrier protein + CO2 | cytosol | 2.3.1.41 | ECP03018672_RS06665 and ECP03018672_RS06645 | -
5-methyl-3-oxo-hexanoyl-ACPNADP+ oxidoreductase | 5-methyl-3-oxo-hexanoyl-ACP + H+ + NADPH ⇌ 5-methyl-3-hydroxy-hexanoyl-ACP + NADP+ | cytosol | 1.1.1.100 | ECP03018672_RS00265 or ECP03018672_RS06655 or ECP03018672_RS23840 | -
5-methyl-3-hydroxy-hexanoyl-ACP hydro-lyase | 5-methyl-3-hydroxy-hexanoyl-ACP → 5-methyl-trans-hex-2-enoyl-ACP + H2O | cytosol | 4.2.1.59 | - | -
5-methyl-trans-hex-2-enoyl-ACPNAD+ oxidoreductase (A-specific) | 5-methyl-trans-hex-2-enoyl-ACP + H+ + NADH → 5-methyl-hexanoyl-ACP + NAD+ | cytosol | 1.3.1.9 | ECP03018672_RS07765 | -
5-methyl-hexanoyl-ACPmalonyl-[acyl-carrier-protein] C-acyltransferase (decarboxylating) | 5-methyl-hexanoyl-ACP + H+ + Malonyl-[acyl-carrier protein] → 7-methyl-3-oxo-octanoyl-ACP + acyl carrier protein + CO2 | cytosol | 2.3.1.41 | ECP03018672_RS06645 and ECP03018672_RS06665 | -
7-methyl-3-oxo-octanoyl-ACPNADP+ oxidoreductase | 7-methyl-3-oxo-octanoyl-ACP + H+ + NADPH ⇌ 7-methyl-3-hydroxy-octanoyl-ACP + NADP+ | cytosol | 1.1.1.100 | ECP03018672_RS23840 or ECP03018672_RS00265 or ECP03018672_RS06655 | -
7-methyl-3-hydroxy-octanoyl-ACP hydro-lyase | 7-methyl-3-hydroxy-octanoyl-ACP → 7-methyl-trans-oct-2-enoyl-ACP + H2O | cytosol | 4.2.1.59 | - | -
7-methyl-trans-oct-2-enoyl-ACPNAD+ oxidoreductase (A-specific) | 7-methyl-trans-oct-2-enoyl-ACP + H+ + NADH → 7-methyl-octanoyl-ACP + NAD+ | cytosol | 1.3.1.9 | ECP03018672_RS07765 | -
7-methyl-octanoyl-ACPmalonyl-[acyl-carrier-protein] C-acyltransferase (decarboxylating) | 7-methyl-octanoyl-ACP + H+ + Malonyl-[acyl-carrier protein] → 9-methyl-3-oxo-decanoyl-ACP + acyl carrier protein + CO2 | cytosol | 2.3.1.41 | ECP03018672_RS06645 and ECP03018672_RS06665 | -
9-methyl-3-oxo-decanoyl-ACPNADP+ oxidoreductase | 9-methyl-3-oxo-decanoyl-ACP + H+ + NADPH ⇌ 9-methyl-3-hydroxy-decanoyl-ACP + NADP+ | cytosol | 1.1.1.100 | ECP03018672_RS00265 or ECP03018672_RS06655 or ECP03018672_RS23840 | -
9-methyl-3-hydroxy-decanoyl-ACP hydro-lyase | 9-methyl-3-hydroxy-decanoyl-ACP → 9-methyl-trans-dec-2-enoyl-ACP + H2O | cytosol | 4.2.1.59 | - | -
9-methyl-trans-dec-2-enoyl-ACPNAD+ oxidoreductase (A-specific) | 9-methyl-trans-dec-2-enoyl-ACP + H+ + NADH → 9-methyl-decanoyl-ACP + NAD+ | cytosol | 1.3.1.9 | ECP03018672_RS07765 | -
9-methyl-decanoyl-ACPmalonyl-[acyl-carrier-protein] C-acyltransferase (decarboxylating) | 9-methyl-decanoyl-ACP + H+ + Malonyl-[acyl-carrier protein] → 11-methyl-3-oxo-dodecanoyl-ACP + acyl carrier protein + CO2 | cytosol | 2.3.1.41 | ECP03018672_RS06645 and ECP03018672_RS06665 | -
11-methyl-3-oxo-dodecanoyl-ACPNADP+ oxidoreductase | 11-methyl-3-oxo-dodecanoyl-ACP + H+ + NADPH ⇌ 11-methyl-3-hydroxy-dodecanoyl-ACP + NADP+ | cytosol | 1.1.1.100 | ECP03018672_RS23840 or ECP03018672_RS00265 or ECP03018672_RS06655 | -
11-methyl-3-hydroxy-dodecanoyl-ACP hydro-lyase | 11-methyl-3-hydroxy-dodecanoyl-ACP → 11-methyl-trans-dodec-2-enoyl-ACP + H2O | cytosol | 4.2.1.59 | - | -
11-methyl-trans-dodec-2-enoyl-ACPNAD+ oxidoreductase (A-specific) | 11-methyl-trans-dodec-2-enoyl-ACP + H+ + NADH → 11-methyl-dodecanoyl-ACP + NAD+ | cytosol | 1.3.1.9 | ECP03018672_RS07765 | -
11-methyl-dodecanoyl-ACPmalonyl-[acyl-carrier-protein] C-acyltransferase (decarboxylating) | 11-methyl-dodecanoyl-ACP + H+ + Malonyl-[acyl-carrier protein] → 13-methyl-3-oxo-tetra-decanoyl-ACP + acyl carrier protein + CO2 | cytosol | 2.3.1.41 | ECP03018672_RS06645 and ECP03018672_RS06665 | -
13-methyl-3-oxo-tetra-decanoyl-ACPNADP+ oxidoreductase | 13-methyl-3-oxo-tetra-decanoyl-ACP + H+ + NADPH ⇌ 13-methyl-3-hydroxy-tetra-decanoyl-ACP + NADP+ | cytosol | 1.1.1.100 | ECP03018672_RS00265 or ECP03018672_RS06655 or ECP03018672_RS23840 | -
13-methyl-3-hydroxy-tetra-decanoyl-ACP hydro-lyase | 13-methyl-3-hydroxy-tetra-decanoyl-ACP → 13-methyl-trans-tetra-dec-2-enoyl-ACP + H2O | cytosol | 4.2.1.59 | - | -
13-methyl-trans-tetra-dec-2-enoyl-ACPNAD+ oxidoreductase (A-specific) | 13-methyl-trans-tetra-dec-2-enoyl-ACP + H+ + NADH → 13-methyl-tetra-decanoyl-ACP + NAD+ | cytosol | 1.3.1.9 | ECP03018672_RS07765 | -
13-methyl-tetra-decanoyl-ACPmalonyl-[acyl-carrier-protein] C-acyltransferase (decarboxylating) | 13-methyl-tetra-decanoyl-ACP + H+ + Malonyl-[acyl-carrier protein] → 15-methyl-3-oxo-hexa-decanoyl-ACP + acyl carrier protein + CO2 | cytosol | 2.3.1.41 | ECP03018672_RS06645 and ECP03018672_RS06665 | -
15-methyl-3-oxo-hexa-decanoyl-ACPNADP+ oxidoreductase | 15-methyl-3-oxo-hexa-decanoyl-ACP + H+ + NADPH ⇌ 15-methyl-3-hydroxy-hexa-decanoyl-ACP + NADP+ | cytosol | 1.1.1.100 | ECP03018672_RS00265 or ECP03018672_RS06655 or ECP03018672_RS23840 | -
15-methyl-3-hydroxy-hexa-decanoyl-ACP hydro-lyase | 15-methyl-3-hydroxy-hexa-decanoyl-ACP → 15-methyl-trans-hexa-dec-2-enoyl-ACP + H2O | cytosol | 4.2.1.59 | - | -
15-methyl-trans-hexa-dec-2-enoyl-ACPNAD+ oxidoreductase (A-specific) | 15-methyl-trans-hexa-dec-2-enoyl-ACP + H+ + NADH → 15-methyl-hexa-decanoyl-ACP + NAD+ | cytosol | 1.3.1.9 | ECP03018672_RS07765 | -
4-methyl-3-oxo-hexanoyl-ACPmalonyl-[acyl-carrier-protein] C-acyltransferase (decarboxylating) | 2-methylbutanoyl-ACP,2-methylbutyryl-ACP + H+ + Malonyl-[acyl-carrier protein] → 4-methyl-3-oxo-hexanoyl-ACP + acyl carrier protein + CO2 | cytosol | 2.3.1.41 | ECP03018672_RS06645 and ECP03018672_RS06665 | -
4-methyl-3-oxo-hexanoyl-ACPNADP+ oxidoreductase | 4-methyl-3-oxo-hexanoyl-ACP + H+ + NADPH ⇌ 4-methyl-3-hydroxy-hexanoyl-ACP + NADP+ | cytosol | 1.1.1.100 | ECP03018672_RS23840 or ECP03018672_RS06655 or ECP03018672_RS00265 | -
4-methyl-3-hydroxy-hexanoyl-ACP hydro-lyase | 4-methyl-3-hydroxy-hexanoyl-ACP → 4-methyl-trans-hex-2-enoyl-ACP + H2O | cytosol | 4.2.1.59 | - | -
4-methyl-trans-hex-2-enoyl-ACPNAD+ oxidoreductase (A-specific) | 4-methyl-trans-hex-2-enoyl-ACP + H+ + NADH → 4-methyl-hexanoyl-ACP + NAD+ | cytosol | 1.3.1.9 | ECP03018672_RS07765 | -
4-methyl-hexanoyl-ACPmalonyl-[acyl-carrier-protein] C-acyltransferase (decarboxylating) | 4-methyl-hexanoyl-ACP + H+ + Malonyl-[acyl-carrier protein] → 6-methyl-3-oxo-octanoyl-ACP + acyl carrier protein + CO2 | cytosol | 2.3.1.41 | ECP03018672_RS06665 and ECP03018672_RS06645 | -
6-methyl-3-oxo-octanoyl-ACPNADP+ oxidoreductase | 6-methyl-3-oxo-octanoyl-ACP + H+ + NADPH ⇌ 6-methyl-3-hydroxy-octanoyl-ACP + NADP+ | cytosol | 1.1.1.100 | ECP03018672_RS23840 or ECP03018672_RS06655 or ECP03018672_RS00265 | -
6-methyl-3-hydroxy-octanoyl-ACP hydro-lyase | 6-methyl-3-hydroxy-octanoyl-ACP → 6-methyl-trans-oct-2-enoyl-ACP + H2O | cytosol | 4.2.1.59 | - | -
6-methyl-trans-oct-2-enoyl-ACPNAD+ oxidoreductase (A-specific) | 6-methyl-trans-oct-2-enoyl-ACP + H+ + NADH → 6-methyl-octanoyl-ACP + NAD+ | cytosol | 1.3.1.9 | ECP03018672_RS07765 | -
6-methyl-octanoyl-ACPmalonyl-[acyl-carrier-protein] C-acyltransferase (decarboxylating) | 6-methyl-octanoyl-ACP + H+ + Malonyl-[acyl-carrier protein] → 8-methyl-3-oxo-decanoyl-ACP + acyl carrier protein + CO2 | cytosol | 2.3.1.41 | ECP03018672_RS06665 and ECP03018672_RS06645 | -
8-methyl-3-oxo-decanoyl-ACPNADP+ oxidoreductase | 8-methyl-3-oxo-decanoyl-ACP + H+ + NADPH ⇌ 8-methyl-3-hydroxy-decanoyl-ACP + NADP+ | cytosol | 1.1.1.100 | ECP03018672_RS23840 or ECP03018672_RS00265 or ECP03018672_RS06655 | -
8-methyl-3-hydroxy-decanoyl-ACP hydro-lyase | 8-methyl-3-hydroxy-decanoyl-ACP → 8-methyl-trans-dec-2-enoyl-ACP + H2O | cytosol | 4.2.1.59 | - | -
8-methyl-trans-dec-2-enoyl-ACPNAD+ oxidoreductase (A-specific) | 8-methyl-trans-dec-2-enoyl-ACP + H+ + NADH → 8-methyl-decanoyl-ACP + NAD+ | cytosol | 1.3.1.9 | ECP03018672_RS07765 | -
8-methyl-decanoyl-ACPmalonyl-[acyl-carrier-protein] C-acyltransferase (decarboxylating) | 8-methyl-decanoyl-ACP + H+ + Malonyl-[acyl-carrier protein] → 10-methyl-3-oxo-dodecanoyl-ACP + acyl carrier protein + CO2 | cytosol | 2.3.1.41 | ECP03018672_RS06665 and ECP03018672_RS06645 | -
10-methyl-3-oxo-dodecanoyl-ACPNADP+ oxidoreductase | 10-methyl-3-oxo-dodecanoyl-ACP + H+ + NADPH ⇌ 10-methyl-3-hydroxy-dodecanoyl-ACP + NADP+ | cytosol | 1.1.1.100 | ECP03018672_RS23840 or ECP03018672_RS06655 or ECP03018672_RS00265 | -
10-methyl-3-hydroxy-dodecanoyl-ACP hydro-lyase | 10-methyl-3-hydroxy-dodecanoyl-ACP → 10-methyl-trans-dodec-2-enoyl-ACP + H2O | cytosol | 4.2.1.59 | - | -
10-methyl-trans-dodec-2-enoyl-ACPNAD+ oxidoreductase (A-specific) | 10-methyl-trans-dodec-2-enoyl-ACP + H+ + NADH → 10-methyl-dodecanoyl-ACP + NAD+ | cytosol | 1.3.1.9 | ECP03018672_RS07765 | -
10-methyl-dodecanoyl-ACPmalonyl-[acyl-carrier-protein] C-acyltransferase (decarboxylating) | 10-methyl-dodecanoyl-ACP + H+ + Malonyl-[acyl-carrier protein] → 12-methyl-3-oxo-tetra-decanoyl-ACP + acyl carrier protein + CO2 | cytosol | 2.3.1.41 | ECP03018672_RS06645 and ECP03018672_RS06665 | -
12-methyl-3-oxo-tetra-decanoyl-ACPNADP+ oxidoreductase | 12-methyl-3-oxo-tetra-decanoyl-ACP + H+ + NADPH ⇌ 12-methyl-3-hydroxy-tetra-decanoyl-ACP + NADP+ | cytosol | 1.1.1.100 | ECP03018672_RS23840 or ECP03018672_RS00265 or ECP03018672_RS06655 | -
12-methyl-3-hydroxy-tetra-decanoyl-ACP hydro-lyase | 12-methyl-3-hydroxy-tetra-decanoyl-ACP → 12-methyl-trans-tetra-dec-2-enoyl-ACP + H2O | cytosol | 4.2.1.59 | - | -
12-methyl-trans-tetra-dec-2-enoyl-ACPNAD+ oxidoreductase (A-specific) | 12-methyl-trans-tetra-dec-2-enoyl-ACP + H+ + NADH → 12-methyl-tetra-decanoyl-ACP + NAD+ | cytosol | 1.3.1.9 | ECP03018672_RS07765 | -
12-methyl-tetra-decanoyl-ACPmalonyl-[acyl-carrier-protein] C-acyltransferase (decarboxylating) | 12-methyl-tetra-decanoyl-ACP + H+ + Malonyl-[acyl-carrier protein] → 14-methyl-3-oxo-hexa-decanoyl-ACP + acyl carrier protein + CO2 | cytosol | 2.3.1.41 | ECP03018672_RS06665 and ECP03018672_RS06645 | -
14-methyl-3-oxo-hexa-decanoyl-ACPNADP+ oxidoreductase | 14-methyl-3-oxo-hexa-decanoyl-ACP + H+ + NADPH ⇌ 14-methyl-3-hydroxy-hexa-decanoyl-ACP + NADP+ | cytosol | 1.1.1.100 | ECP03018672_RS23840 or ECP03018672_RS00265 or ECP03018672_RS06655 | -
14-methyl-3-hydroxy-hexa-decanoyl-ACP hydro-lyase | 14-methyl-3-hydroxy-hexa-decanoyl-ACP → 14-methyl-trans-hexa-dec-2-enoyl-ACP + H2O | cytosol | 4.2.1.59 | - | -
14-methyl-trans-hexa-dec-2-enoyl-ACPNAD+ oxidoreductase (A-specific) | 14-methyl-trans-hexa-dec-2-enoyl-ACP + H+ + NADH → 14-methyl-hexa-decanoyl-ACP + NAD+ | cytosol | 1.3.1.9 | ECP03018672_RS07765 | -
10-methyl-trans-undec-2-enoyl-ACPNAD+ oxidoreductase (A-specific) | 10-methyl-trans-undec-2-enoyl-ACP + H+ + NADH → 10-methyl-undecanoyl-ACP + NAD+ | cytosol | 1.3.1.9 | ECP03018672_RS07765 | -
10-methyl-undecanoyl-ACPmalonyl-[acyl-carrier-protein] C-acyltransferase (decarboxylating) | 10-methyl-undecanoyl-ACP + H+ + Malonyl-[acyl-carrier protein] → 12-methyl-3-oxo-tridecanoyl-ACP + acyl carrier protein + CO2 | cytosol | 2.3.1.41 | ECP03018672_RS06665 and ECP03018672_RS06645 | -
12-methyl-3-oxo-tridecanoyl-ACPNADP+ oxidoreductase | 12-methyl-3-oxo-tridecanoyl-ACP + H+ + NADPH ⇌ 12-methyl-3-hydroxy-tridecanoyl-ACP + NADP+ | cytosol | 1.1.1.100 | ECP03018672_RS23840 or ECP03018672_RS00265 or ECP03018672_RS06655 | -
12-methyl-trans-tridec-2-enoyl-ACPNAD+ oxidoreductase (A-specific) | 12-methyl-trans-tridec-2-enoyl-ACP + H+ + NADH → 12-methyl-tridecanoyl-ACP + NAD+ | cytosol | 1.3.1.9 | ECP03018672_RS07765 | -
12-methyl-tridecanoyl-ACPmalonyl-[acyl-carrier-protein] C-acyltransferase (decarboxylating) | 12-methyl-tridecanoyl-ACP + H+ + Malonyl-[acyl-carrier protein] → 14-methyl-3-oxo-pentadecanoyl-ACP + acyl carrier protein + CO2 | cytosol | 2.3.1.41 | ECP03018672_RS06645 and ECP03018672_RS06665 | -
14-methyl-3-oxo-pentadecanoyl-ACPNADP+ oxidoreductase | 14-methyl-3-oxo-pentadecanoyl-ACP + H+ + NADPH ⇌ 14-methyl-3-hydroxy-pentadecanoyl-ACP + NADP+ | cytosol | 1.1.1.100 | ECP03018672_RS23840 or ECP03018672_RS06655 or ECP03018672_RS00265 | -
14-methyl-trans-pentadec-2-enoyl-ACPNAD+ oxidoreductase (A-specific) | 14-methyl-trans-pentadec-2-enoyl-ACP + H+ + NADH → 14-methyl-pentadecanoyl-ACP + NAD+ | cytosol | 1.3.1.9 | ECP03018672_RS07765 | -
4-methyl-trans-pent-2-enoyl-ACPNAD+ oxidoreductase (A-specific) | 4-methyl-trans-pent-2-enoyl-ACP + H+ + NADH → 4-methyl-pentanoyl-ACP + NAD+ | cytosol | 1.3.1.9 | ECP03018672_RS07765 | -
4-methyl-pentanoyl-ACPmalonyl-[acyl-carrier-protein] C-acyltransferase (decarboxylating) | 4-methyl-pentanoyl-ACP + H+ + Malonyl-[acyl-carrier protein] → 6-methyl-3-oxo-heptanoyl-ACP + acyl carrier protein + CO2 | cytosol | 2.3.1.41 | ECP03018672_RS06665 and ECP03018672_RS06645 | -
6-methyl-3-oxo-heptanoyl-ACPNADP+ oxidoreductase | 6-methyl-3-oxo-heptanoyl-ACP + H+ + NADPH ⇌ 6-methyl-3-hydroxy-heptanoyl-ACP + NADP+ | cytosol | 1.1.1.100 | ECP03018672_RS23840 or ECP03018672_RS00265 or ECP03018672_RS06655 | -
6-methyl-trans-hept-2-enoyl-ACPNAD+ oxidoreductase (A-specific) | 6-methyl-trans-hept-2-enoyl-ACP + H+ + NADH → 6-methyl-heptanoyl-ACP + NAD+ | cytosol | 1.3.1.9 | ECP03018672_RS07765 | -
6-methyl-heptanoyl-ACPmalonyl-[acyl-carrier-protein] C-acyltransferase (decarboxylating) | 6-methyl-heptanoyl-ACP + H+ + Malonyl-[acyl-carrier protein] → 8-methyl-3-oxo-nonanoyl-ACP + acyl carrier protein + CO2 | cytosol | 2.3.1.41 | ECP03018672_RS06645 and ECP03018672_RS06665 | -
8-methyl-3-oxo-nonanoyl-ACPNADP+ oxidoreductase | 8-methyl-3-oxo-nonanoyl-ACP + H+ + NADPH ⇌ 8-methyl-3-hydroxy-nonanoyl-ACP + NADP+ | cytosol | 1.1.1.100 | ECP03018672_RS00265 or ECP03018672_RS06655 or ECP03018672_RS23840 | -
8-methyl-trans-non-2-enoyl-ACPNAD+ oxidoreductase (A-specific) | 8-methyl-trans-non-2-enoyl-ACP + H+ + NADH → 8-methyl-nonanoyl-ACP + NAD+ | cytosol | 1.3.1.9 | ECP03018672_RS07765 | -
8-methyl-nonanoyl-ACPmalonyl-[acyl-carrier-protein] C-acyltransferase (decarboxylating) | 8-methyl-nonanoyl-ACP + H+ + Malonyl-[acyl-carrier protein] → 10-methyl-3-oxo-undecanoyl-ACP + acyl carrier protein + CO2 | cytosol | 2.3.1.41 | ECP03018672_RS06665 and ECP03018672_RS06645 | -
10-methyl-3-oxo-undecanoyl-ACPNADP+ oxidoreductase | 10-methyl-3-oxo-undecanoyl-ACP + H+ + NADPH ⇌ 10-methyl-3-hydroxy-undecanoyl-ACP + NADP+ | cytosol | 1.1.1.100 | ECP03018672_RS23840 or ECP03018672_RS00265 or ECP03018672_RS06655 | -
3-hydroxyacyl-CoA dehydratase (3-hydroxyisobutyryl-CoA) | 2-Methylprop-2-enoyl-CoA + H2O → (S)-3-Hydroxyisobutyryl-CoA | cytosol | 4.2.1.17 | ECP03018672_RS21890 or ECP03018672_RS13220 | -
3-hydroxyacyl-CoA ((R)-3-hydroxybutanoyl-CoA) | (R)-3-hydroxybutanoyl-CoA(4-) ⇌ crotonoyl-CoA(4-) + H2O | cytosol | 4.2.1.55 | ECP03018672_RS23830 | -
3-hydroxyacyl-CoA dehydratase (3-hydroxybutanoyl-CoA) | (S)-3-hydroxybutanoyl-CoA(4-) ⇌ crotonoyl-CoA(4-) + H2O | cytosol | 4.2.1.17 | ECP03018672_RS13220 or ECP03018672_RS21890 | -
2-Methylprop-2-enoyl-CoA (2-Methylbut-2-enoyl-CoA) | 2-methylcrotonoyl-CoA(4-) + H2O ⇌ (2S,3S)-3-hydroxy-2-methylbutanoyl-CoA(4-) | cytosol | 4.2.1.17 | ECP03018672_RS13220 or ECP03018672_RS21890 | -
3-hydroxyacyl-CoA dehydrogenase (2-Methylacetoacetyl-CoA) | (2S,3S)-3-hydroxy-2-methylbutanoyl-CoA(4-) + NAD+ ⇌ 2-methylacetoacetyl-CoA(4-) + H+ + NADH | cytosol | 1.1.1.35 | (ECP03018672_RS21890 or ECP03018672_RS13220) and unknown gene | -
Fatty-Acid- Coenzyme A Ligase (Tetradecanoate) | ATP + CoA + tetradecanoate (n-C14:0) → AMP + Diphosphate + Tetradecanoyl-CoA (n-C14:0CoA) | cytosol | 6.2.1.3 | ECP03018672_RS10350 or ECP03018672_RS16545 | -
C160 Fatty Acid Activation | ATP + CoA + Hexadecanoate (n-C16:0) → AMP + Palmitoyl-CoA (n-C16:0CoA) + Diphosphate | cytosol | 6.2.1.3 | ECP03018672_RS10350 or ECP03018672_RS16545 | -
Fatty-Acid- Coenzyme A Ligase (Hexadecenoate) | ATP + CoA + Hexadecenoate (n-C16:1) ⇌ AMP + Hexadecenoyl-CoA (n-C16:1CoA) + Diphosphate | cytosol | - | ECP03018672_RS10350 or ECP03018672_RS16545 | -
C180 Fatty Acid Activation | ATP + CoA + octadecanoate (n-C18:0) → AMP + Diphosphate + Stearoyl-CoA (n-C18:0CoA) | cytosol | 6.2.1.3 | ECP03018672_RS10350 or ECP03018672_RS16545 | -
C181 Fatty Acid Activation | ATP + CoA + octadecenoate (n-C18:1) → AMP + Octadecenoyl-CoA (n-C18:1CoA) + Diphosphate | cytosol | 6.2.1.3 | ECP03018672_RS16545 or ECP03018672_RS10350 | -
fatty-acid--CoA ligase (ANTEISO15) | ATP + CoA + Fatty acid (Anteiso-C15:0) ⇌ fa4coa,Anteiso-C15:0 CoA Anteisopentadecanoyl-CoA + AMP + Diphosphate | cytosol | 6.2.1.3 | ECP03018672_RS16545 or ECP03018672_RS10350 | -
fatty-acid--CoA ligase (ANTEISO17) | ATP + CoA + Fatty acid (Anteiso-C17:0) ⇌ fa12coa,Anteiso-C17:0 CoA Anteisoheptadecanoyl-CoA + AMP + Diphosphate | cytosol | 6.2.1.3 | ECP03018672_RS10350 or ECP03018672_RS16545 | -
fatty-acid--CoA ligase (ISO14) | ATP + CoA + Fatty acid (Iso-C14:0) ⇌ AMP + fa1coa,Iso-C14:0 CoA Isotetradecanoyl-CoA + Diphosphate | cytosol | 6.2.1.3 | ECP03018672_RS16545 or ECP03018672_RS10350 | -
fatty-acid--CoA ligase (ISO15) | ATP + CoA + Fatty acid (Iso-C15:0) ⇌ AMP + fa3coa,Iso-C15:0 CoA Isopentadecanoyl-CoA + Diphosphate | cytosol | 6.2.1.3 | ECP03018672_RS16545 or ECP03018672_RS10350 | -
fatty-acid--CoA ligase (ISO16) | ATP + CoA + Fatty acid (iso-C16:0) ⇌ AMP + fa6coa,Iso-C16:0 CoA Isohexadecanoyl-CoA + Diphosphate | cytosol | 6.2.1.3 | ECP03018672_RS10350 or ECP03018672_RS16545 | -
fatty-acid--CoA ligase (ISO17) | ATP + CoA + Fatty acid (Iso-C17:0) ⇌ AMP + fa11coa, Iso-C17:0 CoA Isoheptadecanoyl-CoA + Diphosphate | cytosol | 6.2.1.3 | ECP03018672_RS10350 or ECP03018672_RS16545 | -
3-hydroxyacyl-CoA dehydrogenase (acetoacetyl-CoA) | Acetoacetyl-CoA + H+ + NADH ⇌ (S)-3-hydroxybutanoyl-CoA(4-) + NAD+ | cytosol | 1.1.1.35 | unknown gene and (ECP03018672_RS21890 or ECP03018672_RS13220) | -
3-hydroxyacyl-CoA dehydrogenase (3-oxohexanoyl-CoA) | 3-Oxohexanoyl-CoA + H+ + NADH ⇌ (S)-3-Hydroxyhexanoyl-CoA + NAD+ | cytosol | 1.1.1.35 | unknown gene and (ECP03018672_RS13220 or ECP03018672_RS21890) | -
3-hydroxyacyl-CoA dehydrogenase (3-oxooctanoyl-CoA) | 3-Oxooctanoyl-CoA + H+ + NADH ⇌ (S)-3-Hydroxyoctanoyl-CoA + NAD+ | cytosol | 1.1.1.35 | unknown gene and (ECP03018672_RS21890 or ECP03018672_RS13220) | -
3-hydroxyacyl-CoA dehydratase (3-hydroxyoctanoyl-CoA) | (S)-3-Hydroxyoctanoyl-CoA ⇌ H2O + trans-Oct-2-enoyl-CoA | cytosol | 4.2.1.17 | ECP03018672_RS13220 or ECP03018672_RS21890 | -
3-hydroxyacyl-CoA dehydrogenase (3-oxodecanoyl-CoA) | 3-Oxodecanoyl-CoA + H+ + NADH ⇌ (S)-3-Hydroxydecanoyl-CoA + NAD+ | cytosol | 1.1.1.35 | (ECP03018672_RS13220 or ECP03018672_RS21890) and unknown gene | -
3-hydroxyacyl-CoA dehydratase (3-hydroxydecanoyl-CoA) | (S)-3-Hydroxydecanoyl-CoA ⇌ trans-Dec-2-enoyl-CoA + H2O | cytosol | 4.2.1.17 | ECP03018672_RS21890 or ECP03018672_RS13220 | -
3-hydroxyacyl-CoA dehydrogenase (3-oxododecanoyl-CoA) | 3-Oxododecanoyl-CoA + H+ + NADH ⇌ (S)-3-Hydroxydodecanoyl-CoA + NAD+ | cytosol | 1.1.1.35 | unknown gene and (ECP03018672_RS21890 or ECP03018672_RS13220) | -
3-hydroxyacyl-CoA dehydratase (3-hydroxydodecanoyl-CoA) | (S)-3-Hydroxydodecanoyl-CoA ⇌ trans-Dodec-2-enoyl-CoA + H2O | cytosol | 4.2.1.17 | ECP03018672_RS13220 or ECP03018672_RS21890 | -
3-hydroxyacyl-CoA dehydrogenase (3-oxotetradecanoyl-CoA) | 3-Oxotetradecanoyl-CoA + H+ + NADH ⇌ (S)-3-Hydroxytetradecanoyl-CoA + NAD+ | cytosol | 1.1.1.35 | unknown gene and (ECP03018672_RS13220 or ECP03018672_RS21890) | -
3-hydroxyacyl-CoA dehydratase (3-hydroxytetradecanoyl-CoA) | (S)-3-Hydroxytetradecanoyl-CoA ⇌ H2O + trans-Tetradec-2-enoyl-CoA | cytosol | 4.2.1.17 | ECP03018672_RS13220 or ECP03018672_RS21890 | -
3-hydroxyacyl-CoA dehydrogenase (3-oxohexadecanoyl-CoA) | 3-oxopalmitoyl-CoA(4-) + H+ + NADH ⇌ (S)-3-Hydroxyhexadecanoyl-CoA + NAD+ | cytosol | 1.1.1.35 | unknown gene and (ECP03018672_RS13220 or ECP03018672_RS21890) | -
3-hydroxyacyl-CoA dehydratase (3-hydroxyhexadecanoyl-CoA) | (S)-3-Hydroxyhexadecanoyl-CoA ⇌ H2O + trans-Hexadec-2-enoyl-CoA | cytosol | 4.2.1.17 | ECP03018672_RS13220 or ECP03018672_RS21890 | -
3-hydroxyadipyl-CoA dehydrogenase (NADH) | (3S)-3-Hydroxyadipyl-CoA + NAD+ → H+ + NADH + 3-Oxoadipyl-CoA | cytosol | 1.1.1.35 | (ECP03018672_RS21890 or ECP03018672_RS13220) and unknown gene | -
beta-ketoacyl-ACP synthase | Acetyl-ACP + H+ + Malonyl-[acyl-carrier protein] → acyl carrier protein + Acetoacetyl-ACP + CO2 | cytosol | 2.3.1.41 | (ECP03018672_RS06645 and ECP03018672_RS06665) or ECP03018672_RS13135 | -
3-oxoacyl-[acyl-carrier-protein] reductase (n-C4:0) | Acetoacetyl-ACP + H+ + NADPH ⇌ (3R)-3-Hydroxyacyl-[acyl-carrier protein] + NADP+ | cytosol | 1.1.1.100 | ECP03018672_RS23840 or ECP03018672_RS06655 or ECP03018672_RS00265 | -
3-hydroxyacyl-[acyl-carrier-protein] dehydratase (n-C4:0) | (3R)-3-Hydroxyacyl-[acyl-carrier protein] → But-2-enoyl-[acyl-carrier protein] + H2O | cytosol | 4.2.1.59 | - | -
enoyl-[acyl-carrier-protein] reductase (NADH) (n-C4:0) | But-2-enoyl-[acyl-carrier protein] + H+ + NADH → Butyryl-ACP (n-C4:0ACP) + NAD+ | cytosol | 1.3.1.9 | ECP03018672_RS07765 | -
3-oxoacyl-[acyl-carrier-protein] synthase (n-C6:0) | Butyryl-ACP (n-C4:0ACP) + H+ + Malonyl-[acyl-carrier protein] → 3-Oxohexanoyl-[acyl-carrier protein] + acyl carrier protein + CO2 | cytosol | 2.3.1.41 | (ECP03018672_RS06645 and ECP03018672_RS06665) or ECP03018672_RS13135 | -
3-oxoacyl-[acyl-carrier-protein] reductase (n-C6:0) | 3-Oxohexanoyl-[acyl-carrier protein] + H+ + NADPH ⇌ (R)-3-Hydroxyhexanoyl-[acyl-carrier protein] + NADP+ | cytosol | 1.1.1.100 | ECP03018672_RS23840 or ECP03018672_RS00265 or ECP03018672_RS06655 | -
3-hydroxyacyl-[acyl-carrier-protein] dehydratase (n-C6:0) | (R)-3-Hydroxyhexanoyl-[acyl-carrier protein] → H2O + trans-Hex-2-enoyl-[acyl-carrier protein] | cytosol | 4.2.1.59 | - | -
enoyl-[acyl-carrier-protein] reductase (NADH) (n-C6:0) | H+ + NADH + trans-Hex-2-enoyl-[acyl-carrier protein] → Hexanoyl-ACP (n-C6:0ACP) + NAD+ | cytosol | 1.3.1.9 | ECP03018672_RS07765 | -
3-oxoacyl-[acyl-carrier-protein] synthase (n-C8:0) | H+ + Hexanoyl-ACP (n-C6:0ACP) + Malonyl-[acyl-carrier protein] → 3-Oxooctanoyl-[acyl-carrier protein] + acyl carrier protein + CO2 | cytosol | 2.3.1.41 | (ECP03018672_RS06665 and ECP03018672_RS06645) or ECP03018672_RS13135 | -
3-oxoacyl-[acyl-carrier-protein] reductase (n-C8:0) | 3-Oxooctanoyl-[acyl-carrier protein] + H+ + NADPH ⇌ (R)-3-Hydroxyoctanoyl-[acyl-carrier protein] + NADP+ | cytosol | 1.1.1.100 | ECP03018672_RS00265 or ECP03018672_RS06655 or ECP03018672_RS23840 | -
3-hydroxyacyl-[acyl-carrier-protein] dehydratase (n-C8:0) | (R)-3-Hydroxyoctanoyl-[acyl-carrier protein] → H2O + trans-Oct-2-enoyl-[acyl-carrier protein] | cytosol | 4.2.1.59 | - | -
enoyl-[acyl-carrier-protein] reductase (NADH) (n-C8:0) | H+ + NADH + trans-Oct-2-enoyl-[acyl-carrier protein] → NAD+ + Octanoyl-ACP (n-C8:0ACP) | cytosol | 1.3.1.9 | ECP03018672_RS07765 | -
3-oxoacyl-[acyl-carrier-protein] synthase (n-C10:0) | H+ + Malonyl-[acyl-carrier protein] + Octanoyl-ACP (n-C8:0ACP) → 3-Oxodecanoyl-[acyl-carrier protein] + acyl carrier protein + CO2 | cytosol | 2.3.1.41 | (ECP03018672_RS06645 and ECP03018672_RS06665) or ECP03018672_RS13135 | -
3-oxoacyl-[acyl-carrier-protein] reductase (n-C10:0) | 3-Oxodecanoyl-[acyl-carrier protein] + H+ + NADPH ⇌ (R)-3-Hydroxydecanoyl-[acyl-carrier protein] + NADP+ | cytosol | 1.1.1.100 | ECP03018672_RS23840 or ECP03018672_RS06655 or ECP03018672_RS00265 | -
3-hydroxyacyl-[acyl-carrier-protein] dehydratase (n-C10:0) | (R)-3-Hydroxydecanoyl-[acyl-carrier protein] → H2O + trans-Dec-2-enoyl-[acyl-carrier protein] | cytosol | 4.2.1.59 | - | -
enoyl-[acyl-carrier-protein] reductase (NADH) (n-C10:0) | H+ + NADH + trans-Dec-2-enoyl-[acyl-carrier protein] → Decanoyl-ACP (n-C10:0ACP) + NAD+ | cytosol | 1.3.1.9 | ECP03018672_RS07765 | -
3-oxoacyl-[acyl-carrier-protein] synthase (n-C12:0) | Decanoyl-ACP (n-C10:0ACP) + H+ + Malonyl-[acyl-carrier protein] → 3-Oxododecanoyl-[acyl-carrier protein] + acyl carrier protein + CO2 | cytosol | 2.3.1.41 | (ECP03018672_RS06645 and ECP03018672_RS06665) or ECP03018672_RS13135 | -
3-oxoacyl-[acyl-carrier-protein] reductase (n-C12:0) | 3-Oxododecanoyl-[acyl-carrier protein] + H+ + NADPH ⇌ (R)-3-Hydroxydodecanoyl-[acyl-carrier protein] + NADP+ | cytosol | 1.1.1.100 | ECP03018672_RS00265 or ECP03018672_RS06655 or ECP03018672_RS23840 | -
3-hydroxyacyl-[acyl-carrier-protein] dehydratase (n-C12:0) | (R)-3-Hydroxydodecanoyl-[acyl-carrier protein] → H2O + trans-Dodec-2-enoyl-[acyl-carrier protein] | cytosol | 4.2.1.59 | - | -
enoyl-[acyl-carrier-protein] reductase (NADH) (n-C12:0) | H+ + NADH + trans-Dodec-2-enoyl-[acyl-carrier protein] → Dodecanoyl-ACP (n-C12:0ACP) + NAD+ | cytosol | 1.3.1.9 | ECP03018672_RS07765 | -
3-oxoacyl-[acyl-carrier-protein] synthase (n-C14:0) | Dodecanoyl-ACP (n-C12:0ACP) + H+ + Malonyl-[acyl-carrier protein] → 3-Oxotetradecanoyl-[acyl-carrier protein] + acyl carrier protein + CO2 | cytosol | 2.3.1.41 | (ECP03018672_RS06665 and ECP03018672_RS06645) or ECP03018672_RS13135 | -
3-oxoacyl-[acyl-carrier-protein] reductase (n-C14:0) | 3-Oxotetradecanoyl-[acyl-carrier protein] + H+ + NADPH ⇌ (R)-3-Hydroxytetradecanoyl-[acyl-carrier protein] + NADP+ | cytosol | 1.1.1.100 | ECP03018672_RS06655 or ECP03018672_RS00265 or ECP03018672_RS23840 | -
3-hydroxyacyl-[acyl-carrier-protein] dehydratase (n-C14:0) | (R)-3-Hydroxytetradecanoyl-[acyl-carrier protein] → H2O + trans-Tetradec-2-enoyl-[acyl-carrier protein] | cytosol | 4.2.1.59 | - | -
enoyl-[acyl-carrier-protein] reductase (NADH) (n-C14:0) | H+ + NADH + trans-Tetradec-2-enoyl-[acyl-carrier protein] → Myristoyl-ACP (n-C14:0ACP) + NAD+ | cytosol | 1.3.1.9 | ECP03018672_RS07765 | -
3-oxoacyl-[acyl-carrier-protein] synthase (n-C16:0) | H+ + Malonyl-[acyl-carrier protein] + Myristoyl-ACP (n-C14:0ACP) → 3-Oxohexadecanoyl-[acyl-carrier protein] + acyl carrier protein + CO2 | cytosol | 2.3.1.41 | (ECP03018672_RS06665 and ECP03018672_RS06645) or ECP03018672_RS13135 | -
3-oxoacyl-[acyl-carrier-protein] reductase (n-C16:0) | 3-Oxohexadecanoyl-[acyl-carrier protein] + H+ + NADPH ⇌ R-3-hydroxypalmitoyl-[acyl-carrier protein] + NADP+ | cytosol | 1.1.1.100 | ECP03018672_RS23840 or ECP03018672_RS06655 or ECP03018672_RS00265 | -
3-hydroxyacyl-[acyl-carrier-protein] dehydratase (n-C16:0) | R-3-hydroxypalmitoyl-[acyl-carrier protein] → H2O + trans-Hexadec-2-enoyl-[acyl-carrier protein] | cytosol | 4.2.1.59 | - | -
enoyl-[acyl-carrier-protein] reductase (NADH) (n-C16:0) | H+ + NADH + trans-Hexadec-2-enoyl-[acyl-carrier protein] → NAD+ + Palmitoyl-ACP (n-C16:0ACP) | cytosol | 1.3.1.9 | ECP03018672_RS07765 | -
3-oxoacyl-[acyl-carrier-protein] synthase (n-C18:0) | H+ + Malonyl-[acyl-carrier protein] + Palmitoyl-ACP (n-C16:0ACP) → 3-Oxooctadecanoyl-[acyl-carrier protein] + acyl carrier protein + CO2 | cytosol | 2.3.1.41 | ECP03018672_RS06665 and ECP03018672_RS06645 | -
3-oxoacyl-[acyl-carrier-protein] reductase (n-C18:0) | 3-Oxooctadecanoyl-[acyl-carrier protein] + H+ + NADPH ⇌ (R)-3-Hydroxyoctadecanoyl-[acyl-carrier protein] + NADP+ | cytosol | 1.1.1.100 | ECP03018672_RS00265 or ECP03018672_RS06655 or ECP03018672_RS23840 | -
3-hydroxyacyl-[acyl-carrier-protein] dehydratase (n-C18:0) | (R)-3-Hydroxyoctadecanoyl-[acyl-carrier protein] → H2O + trans-octadec-2-enoyl-[acyl-carrier protein] | cytosol | 4.2.1.59 | - | -
enoyl-[acyl-carrier-protein] reductase (NADH) (n-C18:0) | H+ + NADH + trans-octadec-2-enoyl-[acyl-carrier protein] → NAD+ + Octadecanoyl-ACP (n-C18:0ACP) | cytosol | 1.3.1.9 | ECP03018672_RS07765 | -

Subsystem: Fatty acid synthesis